Citrate cycle (TCA cycle) in Saprospira grandis str. Lewin
Subsystem of KBase model GCF_000250635.1, a genome-scale metabolic model of Saprospira grandis str. Lewin. It holds 11 reactions and 10 genes.
The model file names no subsystems; reactions are grouped by the subsystem or pathway that their identifiers have in BiGG, VMH, KEGG or MetaCyc, so a group may be only a fragment of its pathway.

- NAD + L-Malate <=> NADH + Oxaloacetate + H+ in the cytosol. (S)-malate:NAD+ oxidoreductase (EC 1.1.1.299, 1.1.1.37), encoded by SGRA_RS04230.
- H2O + Acetyl-CoA + Oxaloacetate => CoA + H+ + Citrate in the cytosol. acetyl-CoA:oxaloacetate C-acetyltransferase (thioester-hydrolysing) (EC 2.3.3.1, 2.3.3.16, 2.3.3.3), encoded by SGRA_RS11210.
- Citrate <=> H2O + cis-Aconitate in the cytosol. citrate hydro-lyase (cis-aconitate-forming) (EC 4.2.1.3, 4.2.1.4), encoded by SGRA_RS16710.
- Isocitrate <=> H2O + cis-Aconitate in the cytosol. isocitrate hydro-lyase (cis-aconitate-forming) (EC 4.2.1.3), encoded by SGRA_RS16710.
- ATP + CoA + Succinate <=> ADP + Phosphate + Succinyl-CoA in the cytosol. Succinate:CoA ligase (ADP-forming) (EC 6.2.1.5), encoded by SGRA_RS09070 and SGRA_RS16800.
- Succinyl-CoA + Dihydrolipoamide <=> CoA + S-Succinyldihydrolipoamide in the cytosol. succinyl-CoA:enzyme N6-(dihydrolipoyl)lysine S-succinyltransferase (EC 2.3.1.61), encoded by SGRA_RS12140.
- Lipoamide + 3-Carboxy-1-hydroxypropyl-ThPP <=> TPP + S-Succinyldihydrolipoamide in the cytosol. 3-Carboxy-1-hydroxypropyl-ThPP:lipoamde (EC 1.2.4.2), encoded by SGRA_RS08430.
- 2-Oxoglutarate + TPP + H+ => CO2 + 3-Carboxy-1-hydroxypropyl-ThPP in the cytosol. 2-Oxoglutarate:Thiamin diphosphate 2-oxidoreductase(decarboxylating (EC 1.2.4.2), encoded by SGRA_RS08430.
- L-Malate <=> H2O + Fumarate in the cytosol. (S)-malate hydro-lyase (fumarate-forming) (EC 4.2.1.2), encoded by SGRA_RS07265.
- NADP + Isocitrate <=> NADPH + H+ + Oxalosuccinate in the cytosol. Isocitrate:NADP+ oxidoreductase (decarboxylating) (EC 1.1.1.42), encoded by SGRA_RS03105 and SGRA_RS12610.
- H+ + Oxalosuccinate => CO2 + 2-Oxoglutarate in the cytosol. oxalosuccinate carboxy-lyase (2-oxoglutarate-forming) (EC 1.1.1.42, 4.1.1.-), encoded by SGRA_RS03105 and SGRA_RS12610.